1-Acyl-sn-glycero-3-phosphoglycerol (N-C14:1) metabolism (SMP0701975)

Organism: Xanthomonas campestris pv. campestris (strain 8004)
Category: Metabolite Pathway / Metabolic
Propagated by homology from SMP0653498

Summary
The metabolism of 1-Acyl-sn-glycero-3-phosphoethanolamine compounds represents a tightly coordinated sequence of biosynthetic and degradative processes that connect lipid metabolism with central carbon pathways such as glycolysis. The pathway typically begins with the formation of glycerol 3-phosphate, generated through the NADPH-dependent reduction of dihydroxyacetone phosphate (DHAP) by glycerol-3-phosphate dehydrogenase, linking the lipid pathway to glycolytic intermediates. This glycerol 3-phosphate then serves as a foundational scaffold for phospholipid biosynthesis. In the first acylation step, glycerol-3-phosphate acyltransferase transfers an acyl group from a corresponding acyl-CoA (such as lauroyl-, myristoyl-, or palmitoyl-CoA) to the sn-1 position, producing a lysophosphatidic acid (LysoPA) species. A second acyl chain, typically unsaturated, is added at the sn-2 position by 1-acylglycerol-3-phosphate O-acyltransferase, forming a fully acylated phosphatidic acid (PA). This PA is then activated by CDP-diglyceride synthetase using cytidine triphosphate (CTP) to yield CDP-diacylglycerol (CDP-DG), a key intermediate in the biosynthesis of phospholipids. Through the action of phosphatidylserine synthase, L-serine is incorporated to form phosphatidylserine (PS), which is subsequently decarboxylated by phosphatidylserine decarboxylase to produce phosphatidylethanolamine (PE). This PE can then undergo N-acylation of its ethanolamine headgroup, catalyzed by phospholipase A1, which transfers an additional acyl group (often saturated) from an acyl-CoA to form 1-Acyl-sn-glycero-3-phosphoethanolamine (N-acyl-PE). At this point, the N-acyl-PE molecule may function as a membrane-associated signaling or structural lipid. However, it can also be routed back into central metabolism. Glycerophosphoryl diester phosphodiesterase hydrolyzes the compound to yield 1-acyl-sn-glycerol 3-phosphate, ethanolamine, and a proton. The liberated ethanolamine is further catabolized by ethanolamine ammonia-lyase, which converts it into acetaldehyde and ammonia. Acetaldehyde is then oxidized by acetaldehyde dehydrogenase in the presence of NAD⁺ and Coenzyme A to form acetyl-CoA, a core metabolic intermediate that feeds directly into the TCA cycle or glycolysis via the acetyl-CoA.